One subsystem of Vibrio_cholerae_O395_SEED_model (yw595/SEED), a genome-scale metabolic model of Vibrio cholerae O395: 9 reactions and 11 genes.

1. L-Glutamine amidohydrolase, EC 3.5.1.38
   H2O + L-Glutamine => NH3 + L-Glutamate  (cytosol)
   Genes: peg.870

2. L-Glutamate:ammonia ligase (ADP-forming), EC 6.3.1.2
   ATP + NH3 + L-Glutamate => ADP + Phosphate + L-Glutamine + H+  (cytosol)
   Genes: peg.2893

3. L-aspartate:L-glutamine amido-ligase (AMP-forming), EC 6.3.5.4
   H2O + ATP + L-Aspartate + L-Glutamine => PPi + AMP + L-Glutamate + L-Asparagine  (cytosol)
   Genes: peg.1295

4. L-Glutamate racemase, EC 5.1.1.3
   L-Glutamate <=> D-Glutamate  (cytosol)
   Genes: peg.2898

5. L-Glutamate:NAD+ oxidoreductase (deaminating), EC 1.4.1.2
   H2O + NAD + L-Glutamate <=> NADH + NH3 + 2-Oxoglutarate + H+  (cytosol)
   Genes: peg.1813

6. L-Aspartate:2-oxoglutarate aminotransferase, EC 2.6.1.1
   2-Oxoglutarate + L-Aspartate <=> L-Glutamate + Oxaloacetate  (cytosol)
   Genes: (peg.1650) or (peg.390)

7. L-Glutamate:NADP+ oxidoreductase (transaminating), EC 1.4.1.13
   NADP + 2 L-Glutamate <=> NADPH + 2-Oxoglutarate + L-Glutamine + H+  (cytosol)
   Genes: peg.2557 and peg.2558

8. L-Asparagine amidohydrolase, EC 3.5.1.38
   H2O + L-Asparagine => NH3 + L-Aspartate  (cytosol)
   Genes: peg.2233

9. L-Aspartate ammonia-lyase, EC 4.3.1.1
   L-Aspartate <=> NH3 + Fumarate  (cytosol)
   Genes: peg.2846

Genes: peg.870, peg.2893, peg.2898, peg.1813, peg.2846, peg.1650, peg.390, peg.1295, peg.2233, peg.2557, peg.2558

Subsystem: Glutamine, Glutamate, Aspartate and Asparagine Biosynthesis